KBase model GCF_001278075.1: genome-scale metabolic model of Streptomyces pristinaespiralis

The model has 1271 reactions, 1145 metabolites and 1174 genes. Metabolites by compartment: cytosol 1049, extracellular space 96.
The model file names no subsystems; reactions are grouped by the subsystem or pathway that their identifiers have in BiGG, VMH, KEGG or MetaCyc, so a group may be only a fragment of its pathway.

Subsystems (reactions, genes):
- Reactions with no subsystem: 231, 314
- Exchange and demand reactions: 99, 0
- Purine metabolism: 63, 64
- Transport: 63, 79
- Pyrimidine metabolism: 49, 38
- Glycerophospholipid metabolism: 43, 22
- Fatty acid biosynthesis: 37, 82
- Porphyrin and chlorophyll metabolism: 36, 27
- Transport, Inner Membrane: 34, 54
- Arginine and proline metabolism: 28, 42
- Valine, leucine and isoleucine degradation: 25, 54
- Glycine, serine and threonine metabolism: 25, 46
- Glycolysis / Gluconeogenesis: 20, 45
- Phenylalanine, tyrosine and tryptophan biosynthesis: 19, 27
- Fatty acid elongation: 18, 30
- Lipopolysaccharide biosynthesis: 18, 2
- Pentose phosphate pathway: 17, 30
- Histidine metabolism: 16, 32
- Alanine, aspartate and glutamate metabolism: 16, 27
- Nicotinate and nicotinamide metabolism: 15, 11
- Folate biosynthesis: 13, 13
- Terpenoid backbone biosynthesis: 13, 11
- Amino sugar and nucleotide sugar metabolism: 13, 23
- Ubiquinone and other terpenoid-quinone biosynthesis: 13, 9
- Starch and sucrose metabolism: 11, 18
- Citrate cycle (TCA cycle): 11, 13
- Pantothenate and CoA biosynthesis: 11, 11
- Cysteine and methionine metabolism: 11, 20
- Pyruvate metabolism: 11, 10
- Inorganic Ion Transport and Metabolism: 10, 13
- Glyoxylate and dicarboxylate metabolism: 10, 32
- Galactose metabolism: 10, 16
- Lipopolysaccharide Biosynthesis / Recycling: 10, 0
- Oxidative Phosphorylation: 9, 24
- Riboflavin metabolism: 9, 5
- Valine, leucine and isoleucine biosynthesis: 9, 10
- Fructose and mannose metabolism: 9, 11
- Lysine biosynthesis: 8, 4
- Peptidoglycan biosynthesis: 7, 5
- Streptomycin biosynthesis: 7, 15
- One carbon pool by folate: 7, 13
- Inositol phosphate metabolism: 7, 8
- Fatty Acid Degradation: 7, 32
- Cofactor and Prosthetic Group Biosynthesis: 6, 10
- Pentose and glucuronate interconversions: 6, 7
- beta-Alanine metabolism: 6, 34
- Vitamin B6 metabolism: 6, 11
- Propanoate metabolism: 6, 6
- Thiamine metabolism: 6, 5
- Lysine degradation: 5, 19
- Phenylalanine metabolism: 5, 12
- Ascorbate and aldarate metabolism: 5, 3
- Nitrogen metabolism: 5, 10
- Sulfur metabolism: 4, 2
- Naphthalene degradation: 4, 2
- Carotenoid biosynthesis: 3, 2
- Methane metabolism: 3, 5
- Alternate Carbon Metabolism: 3, 10
- Tyrosine metabolism: 3, 2
- Tryptophan metabolism: 3, 6
- Carbon fixation in photosynthetic organisms: 3, 8
- Synthesis and degradation of ketone bodies: 3, 6
- D-Glutamine and D-glutamate metabolism: 3, 3
- Biotin metabolism: 3, 5
- Glycerolipid metabolism: 3, 25
- Biosynthesis of siderophore group nonribosomal peptides: 2, 3
- Benzoate degradation: 2, 5
- Cysteine Metabolism: 2, 3
- glycerol-3-phosphate to cytochrome bo oxidase electron transfer: 2, 1
- Taurine and hypotaurine metabolism: 2, 3
- Transport, Outer Membrane Porin: 2, 2
- Aminobenzoate degradation: 2, 4
- superpathway of chorismate metabolism: 2, 2
- Citric Acid Cycle: 2, 8
- Glutathione metabolism: 2, 8
- adenosylcobalamin biosynthesis II (aerobic): 2, 2
- D-Alanine metabolism: 2, 1
- aerobic respiration I (cytochrome c): 2, 13
- long-chain fatty acid activation: 2, 27
- Lipid A-core biosynthesis (E. coli K-12): 2, 0
- (aminomethyl)phosphonate degradation: 1, 1
- Methionine Metabolism: 1, 1
- Polycyclic aromatic hydrocarbon degradation: 1, 1
- Transport, Vacuolar: 1, 0
- Purine and Pyrimidine Biosynthesis: 1, 1
- Transport, extracellular: 1, 1
- Cyanoamino acid metabolism: 1, 2
- Vitamin B12 metabolism: 1, 1
- glycerol degradation I: 1, 4
- Butirosin and neomycin biosynthesis: 1, 1
- Teichoic acid biosynthesis: 1, 1
- Peptidoglycan Metabolism: 1, 2
- superoxide radicals degradation: 1, 4
- Dioxin degradation: 1, 1
- Oxidoreduction of electron transfer metabolites: 1, 24
- L-lysine biosynthesis V: 1, 1
- Lipids: 1, 1
- glycerol degradation V: 1, 3
- heterolactic fermentation: 1, 2
- ATP biosynthesis: 1, 5
- Carbohydrates and related molecules: 1, 1
- Butanoate metabolism: 1, 28
- superpathway of methylglyoxal degradation: 1, 1
- ophiobolin F biosynthesis: 1, 1
- enterobacterial common antigen biosynthesis: 1, 1
- Quinone Biosynthesis: 1, 1
- L-methionine salvage from L-homocysteine: 1, 1
- pyruvate fermentation to hexanol (engineered): 1, 1
- pyruvate to cytochrome bo oxidase electron transfer: 1, 1
- Valine, leucine, and isoleucine metabolism: 1, 8
- Central Metabolism: 1, 2
- Carbon fixation pathways in prokaryotes: 1, 8
- superpathway of cytosolic glycolysis (plants), pyruvate dehydrogenase and TCA cycle: 1, 1
- Channel-type facilitator: 1, 2
- Styrene degradation: 1, 2
- trehalose biosynthesis I: 1, 1
- Inositol Metabolism: 1, 1
- Nucleotide Metabolism: 1, 1
- superpathway of histidine, purine, and pyrimidine biosynthesis: 1, 1
- Respiration: 1, 3
- sedoheptulose bisphosphate bypass: 1, 3
- Alternate Carbon: 1, 1
- superpathway of purine nucleotides de novo biosynthesis II: 1, 1
- pentose phosphate pathway (oxidative branch) I: 1, 4
- Fatty acid activation: 1, 27
- L-lysine biosynthesis I: 1, 0
- Threonine and Lysine Metabolism: 1, 0
- Fatty acid synthesis: 1, 0
- superpathway of (Kdo)2-lipid A biosynthesis: 1, 0

Biomass reaction GramNegativeBiomass auto biomass: 35.5403 H2O + 40.1102 ATP + 0.00309647 NAD + 0.00309647 NADP + 0.00309647 CoA + 0.00309647 FAD + 0.00309647 Pyridoxal phosphate + 0.00309647 S-Adenosyl-L-methionine + 0.219088 L-Glutamate + 0.00309647 Heme + 0.00309647 Mn2+ + 0.50987 Glycine + 0.00309647 Zn2+ + 0.427934 L-Alanine + 0.135407 GTP + 0.285438 L-Lysine + 0.200831 L-Aspartate + 0.00309647 GSH + 0.00309647 Sulfate + 0.246697 L-Arginine + 0.0841036 CTP + 0.219088 L-Glutamine + 0.179456 L-Serine + 0.00309647 TPP + 0.00309647 Cu2+ + 0.127801 L-Methionine + 0.0908319 UTP + 0.00309647 Ca2+ + 0.0472019 L-Tryptophan + 0.154519 L-Phenylalanine + 0.120677 L-Tyrosine + 0.0761465 L-Cysteine + 0.00309647 Tetrahydrofolate + 0.00309647 Cl- + 0.375389 L-Leucine + 0.00912975 dATP + 0.00309647 Putrescine + 0.0792636 L-Histidine + 0.184355 L-Proline + 0.200831 L-Asparagine + 0.00309647 Co2+ + 0.352233 L-Valine + 0.211073 L-Threonine + 0.00309647 Calomide + 0.00309647 10-Formyltetrahydrofolate + 0.00309647 K+ + 0.00309647 Riboflavin + 0.0229045 dGTP + 0.00309647 Mg + 0.00309647 Spermidine + 0.241799 L-Isoleucine + 0.00309647 5-Methyltetrahydrofolate + 0.0229045 dCTP + 0.00912975 TTP + 0.00309647 Siroheme + 0.0250106 Bactoprenyl diphosphate + 0.00309647 Fe2+ + 0.00309647 fe3 + 0.00309647 ACP + 0.00309647 2-Demethylmenaquinone 8 + 0.0250106 core oligosaccharide lipid A + 0.00309647 Menaquinone 8 + 0.010648 phosphatidylethanolamine dioctadecanoyl + 0.010648 Phosphatidylglycerol dioctadecanoyl + 0.00309647 Ubiquinone-8 + 0.0250106 Peptidoglycan polymer (n subunits) + 0.010648 Diisoheptadecanoylphosphatidylethanolamine + 0.010648 Dianteisoheptadecanoylphosphatidylethanolamine + 0.010648 Diisoheptadecanoylphosphatidylglycerol + 0.010648 Dianteisoheptadecanoylphosphatidylglycerol + 0.010648 Stearoylcardiolipin (B. subtilis) + 0.010648 Isoheptadecanoylcardiolipin (B. subtilis) + 0.010648 Anteisoheptadecanoylcardiolipin (B. subtilis) + Protein biosynthesis + DNA replication + RNA transcription => 40 ADP + 39.9969 Phosphate + 0.484587 PPi + 40 H+ + 0.00309647 Dimethylbenzimidazole + 0.00309647 Cobinamide + Biomass + 0.00309647 apo-ACP + 0.0250106 Peptidoglycan polymer (n-1 subunits)